Terpenoid backbone biosynthesis - Halobacterium salinarum NRC-34001
KEGG pathway hanr00900
Organism: Halobacterium salinarum NRC-34001 (Prokaryotes > Archaea > Methanobacteriota > Halobacterium)
Derived from the reference map by orthology, which does not show that the pathway is active here.
Class: Metabolism > Metabolism of terpenoids and polyketides

## C5 isoprenoid biosynthesis, mevalonate pathway, archaea (module M00849, complete in this genome)
1. Acetyl-CoA <=> Acetoacetyl-CoA. 2 Acetyl-CoA <=> CoA + Acetoacetyl-CoA (R00238, EC 2.3.1.9). Catalysed by acetyl-CoA C-acetyltransferase: LJ422_02825, LJ422_03785.
2. Acetoacetyl-CoA + Acetyl-CoA => (S)-3-Hydroxy-3-methylglutaryl-CoA. (S)-3-Hydroxy-3-methylglutaryl-CoA + CoA <=> Acetyl-CoA + H2O + Acetoacetyl-CoA (R01978, EC 2.3.3.10). Catalysed by hydroxymethylglutaryl-CoA synthase: LJ422_06525.
3. (S)-3-Hydroxy-3-methylglutaryl-CoA => (R)-Mevalonate. (R)-Mevalonate + CoA + 2 NADP+ <=> (S)-3-Hydroxy-3-methylglutaryl-CoA + 2 NADPH + 2 H+ (R02082, EC 1.1.1.34). Catalysed by hydroxymethylglutaryl-CoA reductase (NADPH): hmgA (LJ422_07545).
4. (R)-Mevalonate => (R)-5-Phosphomevalonate. ATP + (R)-Mevalonate <=> ADP + (R)-5-Phosphomevalonate (R02245, EC 2.7.1.36). Catalysed by mevalonate kinase: mvk (LJ422_04690).
5. (R)-5-Phosphomevalonate => trans-Anhydromevalonate 5-phosphate. Reaction R12894. No gene is listed for this step.
6. trans-Anhydromevalonate 5-phosphate => Isopentenyl phosphate. Reaction R12895. No gene is listed for this step.
- Alternative to steps 5-6: (R)-5-Phosphomevalonate => Isopentenyl phosphate. (R)-5-Phosphomevalonate + ATP <=> Isopentenyl phosphate + ADP + Orthophosphate + CO2 (R10561, EC 4.1.1.99). Catalysed by phosphomevalonate decarboxylase: mvaD (LJ422_02475).
7. From the product of step 3: (R)-Mevalonate => (R)-Mevalonate 3-phosphate. Reaction R10779. No gene is listed for this step.
8. (R)-Mevalonate 3-phosphate => (R)-Mevalonate 3,5-bisphosphate. Reaction R10780. No gene is listed for this step.
9. (R)-Mevalonate 3,5-bisphosphate => Isopentenyl phosphate. Reaction R10781. No gene is listed for this step.
10. Isopentenyl phosphate => Isopentenyl diphosphate. ATP + Isopentenyl phosphate <=> ADP + Isopentenyl diphosphate (R10093, EC 2.7.4.26). Catalysed by isopentenyl phosphate kinase: LJ422_04695.
11. Isopentenyl diphosphate <=> Dimethylallyl diphosphate (R01123, EC 5.3.3.2). Catalysed by isopentenyl-diphosphate Delta-isomerase: LJ422_07315.

## C10-C20 isoprenoid biosynthesis, bacteria (module M00364, complete in this genome)
1. Dimethylallyl diphosphate + Isopentenyl diphosphate => Geranyl diphosphate. Dimethylallyl diphosphate + Isopentenyl diphosphate <=> Diphosphate + Geranyl diphosphate (R01658, EC 2.5.1.1). Catalysed by geranylgeranyl diphosphate synthase, type I: LJ422_04705, LJ422_08670.
2. Geranyl diphosphate + Isopentenyl diphosphate => trans,trans-Farnesyl diphosphate. Geranyl diphosphate + Isopentenyl diphosphate <=> Diphosphate + trans,trans-Farnesyl diphosphate (R02003, EC 2.5.1.10). Catalysed by geranylgeranyl diphosphate synthase, type I: LJ422_04705, LJ422_08670.
3. trans,trans-Farnesyl diphosphate + Isopentenyl diphosphate => Geranylgeranyl diphosphate. trans,trans-Farnesyl diphosphate + Isopentenyl diphosphate <=> Diphosphate + Geranylgeranyl diphosphate (R02061, EC 2.5.1.29). Catalysed by geranylgeranyl diphosphate synthase, type I: LJ422_04705, LJ422_08670.

## Further reactions
- trans,trans-Farnesyl diphosphate => di-trans,poly-cis-Undecaprenyl diphosphate. trans,trans-Farnesyl diphosphate + 8 Isopentenyl diphosphate <=> di-trans,poly-cis-Undecaprenyl diphosphate + 8 Diphosphate (R06447, EC 2.5.1.31). Catalysed by undecaprenyl diphosphate synthase: LJ422_07175.
- Geranylgeranyl diphosphate => tritrans,heptacis-Undecaprenyl diphosphate. Geranylgeranyl diphosphate + 7 Isopentenyl diphosphate <=> 7 Diphosphate + tritrans,heptacis-Undecaprenyl diphosphate (R09730, EC 2.5.1.89). Catalysed by tritrans,polycis-undecaprenyl-diphosphate synthase [geranylgeranyl-diphosphate specific]: uppS (LJ422_07170).

## Modules complete in this genome
- C10-C20 isoprenoid biosynthesis, bacteria (M00364)
- C10-C20 isoprenoid biosynthesis, archaea (M00365)
- C5 isoprenoid biosynthesis, mevalonate pathway, archaea (M00849)
